# Cardiolipin Biosynthesis CL(i-13:0/i-15:0/i-20:0/a-17:0)[rac] (PW537932)

Organism: Mus musculus
Category: Metabolic
Propagated by homology from PW449519

## Description
Cardiolipin (CL) is an important component of the inner mitochondrial membrane where it constitutes about 20% of the total lipid composition. It is essential for the optimal function of numerous enzymes that are involved in mitochondrial energy metabolism (Wikipedia). Cardiolipin biosynthesis occurs mainly in the mitochondria, but there also exists an alternative synthesis route for CDP-diacylglycerol that takes place in the endoplasmic reticulum. This second route may supplement this pathway. All membrane-localized enzymes are coloured dark green in the image. First, dihydroxyacetone phosphate (or glycerone phosphate) from glycolysis is used by the cytosolic enzyme glycerol-3-phosphate dehydrogenase [NAD(+)] to synthesize sn-glycerol 3-phosphate. Second, the mitochondrial outer membrane enzyme glycerol-3-phosphate acyltransferase esterifies an acyl-group to the sn-1 position of sn-glycerol 3-phosphate to form 1-acyl-sn-glycerol 3-phosphate (lysophosphatidic acid or LPA). Third, the enzyme 1-acyl-sn-glycerol-3-phosphate acyltransferase converts LPA into phosphatidic acid (PA or 1,2-diacyl-sn-glycerol 3-phosphate) by esterifying an acyl-group to the sn-2 position of the glycerol backbone. PA is then transferred to the inner mitochondrial membrane to continue cardiolipin synthesis. Fourth, magnesium-dependent phosphatidate cytidylyltransferase catalyzes the conversion of PA into CDP-diacylglycerol. Fifth, CDP-diacylglycerol--glycerol-3-phosphate 3-phosphatidyltransferase synthesizes phosphatidylglycerophosphate (PGP). Sixth, phosphatidylglycerophosphatase and protein-tyrosine phosphatase dephosphorylates PGP to form phosphatidylglycerol (PG). Last, cardiolipin synthase catalyzes the synthesis of cardiolipin by transferring a phosphatidyl group from a second CDP-diacylglycerol to PG. It requires a divalent metal cation cofactor.

## Proteins
Glycerol-3-phosphate dehydrogenase [NAD(+)], cytoplasmic (Gpd1, P13707); Glycerol-3-phosphate dehydrogenase [NAD(+)], cytoplasmic (Gpd1, Q5DTS5); 1-Acyl-sn-glycerol-3-phosphate acyltransferase epsilon (Agpat5, Q9D1E8); 1-acyl-sn-glycerol-3-phosphate acyltransferase epsilon (Agpat5, Q8CGN6); Phosphatidate cytidylyltransferase 2 (Cds2, Q99L43); Phosphatidate cytidylyltransferase 2 (Cds2, Q6NSU1); CDP-diacylglycerol--glycerol-3-phosphate 3-phosphatidyltransferase, mitochondrial (Pgs1, Q8BHF7); CDP-diacylglycerol--glycerol-3-phosphate 3-phosphatidyltransferase, mitochondrial (Pgs1, Q8R4R7); Phosphatidylglycerophosphatase and protein-tyrosine phosphatase 1 (Ptpmt1, Q66GT5); Phosphatidylglycerophosphatase and protein-tyrosine phosphatase 1 (Ptpmt1, Q9D622); Glycerol-3-phosphate acyltransferase; Cardiolipin synthase

## Genes in the diagram
Gpam, Crls1

## Metabolites
CDP-DG(i-13:0/i-15:0); CDP-DG(i-20:0/a-17:0); Coenzyme A; Cytidine monophosphate; Cytidine triphosphate; Dihydroxyacetone phosphate; Glycerol 3-phosphate; Hydrogen Ion; Isopentadecanoyl-CoA; Isotridecanoyl-CoA; LysoPA(i-13:0/0:0); NAD; NADH; PA(i-13:0/i-15:0); PG(16:0/16:0); PGP(i-13:0/i-15:0); Phosphate; Pyrophosphate; Water

## Reactions among these elements
1. Dihydroxyacetone phosphate + NADH => Glycerol 3-phosphate + NAD; catalysed by Glycerol-3-phosphate dehydrogenase [NAD(+)], cytoplasmic (Gpd1)
2. Isotridecanoyl-CoA + Glycerol 3-phosphate => Coenzyme A + LysoPA(i-13:0/0:0); catalysed by Glycerol-3-phosphate acyltransferase
3. LysoPA(i-13:0/0:0) + Isopentadecanoyl-CoA => PA(i-13:0/i-15:0) + Coenzyme A; catalysed by 1-Acyl-sn-glycerol-3-phosphate acyltransferase epsilon
4. Cytidine triphosphate + PA(i-13:0/i-15:0) => Pyrophosphate + CDP-DG(i-13:0/i-15:0); catalysed by Phosphatidate cytidylyltransferase 2
5. CDP-DG(i-13:0/i-15:0) + Glycerol 3-phosphate => PGP(i-13:0/i-15:0) + Cytidine monophosphate; catalysed by CDP-diacylglycerol--glycerol-3-phosphate 3-phosphatidyltransferase, mitochondrial